E. coli iJR904 (bioasp/meneco-pp): Threonine and Lysine Metabolism
Organism: an organism or community that the file does not name
6 reactions.
The model file names no subsystems; reactions are grouped by the subsystem or pathway that their identifiers have in BiGG, VMH, KEGG or MetaCyc, so a group may be only a fragment of its pathway.

1. Aspartate kinase, EC 2.7.2.4
   asp-L + ATP C10H12N5O13P3 <=> ADP C10H12N5O10P2 + 4-Phospho-L-aspartate  (cytosol)

2. L-allo-threonine dehydrogenase, EC 1.1.1.381
   athr-L + Nicotinamide adenine dinucleotide phosphate <=> L-2-Amino-3-oxobutanoate + H+ + Nicotinamide adenine dinucleotide phosphate - reduced  (cytosol)

3. Diaminopimelate epimerase, EC 5.1.1.7
   26dap-LL <=> Meso-2,6-Diaminoheptanedioate  (cytosol)

4. Dihydrodipicolinate reductase (NADPH), EC 1.3.1.26
   2,3-Dihydrodipicolinate + H+ + Nicotinamide adenine dinucleotide phosphate - reduced => Nicotinamide adenine dinucleotide phosphate + 2,3,4,5-Tetrahydrodipicolinate  (cytosol)

5. Homoserine dehydrogenase (NADPH), EC 1.1.1.3
   hom-L + Nicotinamide adenine dinucleotide phosphate <=> H+ + Nicotinamide adenine dinucleotide phosphate - reduced + L-Aspartate 4-semialdehyde  (cytosol)

6. Succinyldiaminopimelate transaminase, EC 2.6.1.17
   2-Oxoglutarate + N-Succinyl-LL-2,6-diaminoheptanedioate <=> glu-L + N-Succinyl-2-L-amino-6-oxoheptanedioate  (cytosol)